output_pathwaytools_LF82 (PaulineGHG/aucomana): pentose phosphate pathway (non-oxidative branch) II
Organism: an organism or community that the file does not name
5 reactions and 8 genes.

1. Fructose-bisphosphate aldolase class 2 (SEDOBISALDOL-RXN)
   D-sedoheptulose 1,7-bisphosphate ⇌ glycerone phosphate + D-erythrose 4-phosphate  (cytosol)
   Genes: (LF82_0623) or (LF82_538)

2. Transketolase 2 (2TRANSKETO-RXN)
   D-erythrose 4-phosphate + D-xylulose 5-phosphate ⇌ β-D-fructofuranose 6-phosphate + D-glyceraldehyde 3-phosphate  (cytosol)
   Genes: LF82_2271

3. Transketolase 1 (1TRANSKETO-RXN)
   D-sedoheptulose 7-phosphate + D-glyceraldehyde 3-phosphate ⇌ D-ribose 5-phosphate + D-xylulose 5-phosphate  (cytosol)
   Genes: (LF82_2270) or (LF82_2271)

4. ribose-5-phosphate isomerase A (RIB5PISOM-RXN)
   D-ribose 5-phosphate ⇌ D-ribulose 5-phosphate  (cytosol)
   Genes: (LF82_1922) or (LF82_1923)

5. ribulose-phosphate 3-epimerase (RIBULP3EPIM-RXN)
   D-ribulose 5-phosphate ⇌ D-xylulose 5-phosphate  (cytosol)
   Genes: (LF82_1920) or (LF82_321)

Genes: LF82_2270, LF82_2271, LF82_1922, LF82_1923, LF82_1920, LF82_321, LF82_0623, LF82_538